One subsystem of model_alt (HerbertYao/algal-pcFBA), a genome-scale metabolic model of Chlamydomonas reinhardtii: 8 reactions and 10 genes.

reaction | equation | compartment | EC | gene rule | PMID
acetyl-CoA synthetase | Acetate + ATP + Coenzyme A + 4.2735 enzyme_ACS => Acetyl-CoA + AMP + Diphosphate + 4.2735 enzyme_ACS_rev | cytosol | 6.2.1.1 | Cre01.g071662.t1.1 | -
malate dehydrogenase, flagellar | H+ [flagellum] + Nicotinamide adenine dinucleotide - reduced [flagellum] + Oxaloacetate [flagellum] + 4.2735 enzyme_MDHf [cytosol] <=> L-Malate [flagellum] + Nicotinamide adenine dinucleotide [flagellum] + 4.2735 enzyme_MDHf_rev [cytosol] | several | 1.1.1.299, 1.1.1.37 | Cre12.g483950.t1.2 | -
malate dehydrogenase, mitochondrial | H+ [mitochondria] + Nicotinamide adenine dinucleotide - reduced [mitochondria] + Oxaloacetate [mitochondria] + 4.2735 enzyme_MDHm [cytosol] <=> L-Malate [mitochondria] + Nicotinamide adenine dinucleotide [mitochondria] + 4.2735 enzyme_MDHm_rev [cytosol] | several | 1.1.1.299, 1.1.1.37 | Cre02.g145800.t1.2 | -
fumarate hydratase | Fumarate [mitochondria] + H2O [mitochondria] + 4.2735 enzyme_FUMm [cytosol] <=> L-Malate [mitochondria] + 4.2735 enzyme_FUMm_rev [cytosol] | several | 4.2.1.2 | Cre01.g020223.t1.1 or Cre06.g254400.t1.1 | -
malate dehydrogenase (NAD) | H+ [glyoxysome] + Nicotinamide adenine dinucleotide - reduced [glyoxysome] + Oxaloacetate [glyoxysome] + 4.2735 enzyme_MDHx [cytosol] <=> L-Malate [glyoxysome] + Nicotinamide adenine dinucleotide [glyoxysome] + 4.2735 enzyme_MDHx_rev [cytosol] | several | - | Cre10.g423250.t1.2 | -
Aconitate hydratase, mitochondrial | Citrate [mitochondria] + 4.2735 enzyme_ACONTm [cytosol] <=> Isocitrate [mitochondria] + 4.2735 enzyme_ACONTm_rev [cytosol] | several | 4.2.1.3 | Cre01.g042750.t1.2 | -
isocitrate dehydrogenase (NADP) | Isocitrate + Nicotinamide adenine dinucleotide phosphate + 4.2735 enzyme_ICDH <=> 2-Oxoglutarate + CO2 + Nicotinamide adenine dinucleotide phosphate - reduced + 4.2735 enzyme_ICDH_rev | cytosol | - | Cre04.g214500.t1.1 | -
succinyl-CoA ligase (ADP-forming) | ATP [mitochondria] + Coenzyme A [mitochondria] + H+ [mitochondria] + Succinate [mitochondria] + 4.2735 enzyme_SUCLm [cytosol] <=> ADP [mitochondria] + Phosphate [mitochondria] + Succinyl-CoA [mitochondria] + 4.2735 enzyme_SUCLm_rev [cytosol] | several | 6.2.1.5 | Cre17.g703700.t1.1 and Cre03.g193850.t1.2 | -

Subsystem: CO2 fixation